EMBL GEMs Clostridioides difficile 630: Butanoate metabolism
Organism: Clostridioides difficile 630
4 reactions and 5 genes.
The model file names no subsystems; reactions are grouped by the subsystem or pathway that their identifiers have in BiGG, VMH, KEGG or MetaCyc, so a group may be only a fragment of its pathway.

- 4-Hydroxybutanoyl-CoA -> H2O + Vinylacetyl-CoA in the cytosol. 4-hydroxybutanoyl-CoA dehydratase, encoded by YP_001088856.1.
- ATP + Butyrate (n-C4:0) -> ADP + Butanoyl phosphate in the cytosol. Butyrate kinase (EC 2.7.2.7), encoded by YP_001086582.1 or YP_001088938.1.
- Butanoyl-CoA + Phosphate <-> Coenzyme A + Butanoyl phosphate in the cytosol. Phosphate butyryltransferase (EC 2.3.1.19), encoded by YP_001086581.1.
- CO2 + H2O <-> H+ + Bicarbonate in the cytosol. HCO3 equilibration reaction (EC 4.2.1.1), encoded by YP_001088727.2 (can also be spontaneous).